Transport, extracellular in Mus musculus (part 14 of 36)
Subsystem of Mus musculus (SchroederLabWSU/ecMMU1868-TPS), a genome-scale metabolic model of Mus musculus. It holds 6163 reactions and 291 genes.

1949. Resistance-Nodulation-Cell Division (RND) TCDB:2.A.60.1.5
   S-Glutathionyl-Ethacrynic-Acid [cytoplasm] + Prostaglandin-D1 [extracellular] + Bicarbonate [cytoplasm] + 0.0292857 prot_Q8BZU3 [cytoplasm] => S-Glutathionyl-Ethacrynic-Acid [extracellular] + Prostaglandin-D1 [cytoplasm] + Bicarbonate [extracellular]
   Genes: Slco2b1

1950. Organic anion transporter 5 Utilized transport (reversible)
   Prostaglandin-D1 [cytoplasm] + 1.83403 prot_Q8VDE6 [cytoplasm] => Prostaglandin-D1 [extracellular]
   Genes: Slc22a26

1951. Resistance-Nodulation-Cell Division (RND) TCDB:2.A.60.1.2
   Prostaglandin-D1 [extracellular] + Reduced Glutathione [cytoplasm] + Bicarbonate [cytoplasm] + 2.03531 prot_Q3TED0 [cytoplasm] => Prostaglandin-D1 [cytoplasm] + Reduced Glutathione [extracellular] + Bicarbonate [extracellular]
   Genes: Slco2a1

1952. Organic anion transporter 5 Utilized transport (reversible)
   Prostaglandin-D1 [cytoplasm] + 1.53505 prot_A0JNU1 [cytoplasm] => Prostaglandin-D1 [extracellular]
   Genes: Slc22a29

1953. Organic anion transporter 5 Utilized transport
   Prostaglandin-D1 [extracellular] + 1.8638 prot_Q76M72 [cytoplasm] => Prostaglandin-D1 [cytoplasm]
   Genes: Slc22a27

1954. Organic anion transporter 5 Utilized transport (reversible)
   Prostaglandin-D1 [cytoplasm] + 1.63913 prot_Q810T7 [cytoplasm] => Prostaglandin-D1 [extracellular]
   Genes: Slc22a30

1955. Organic anion transporter 5 Utilized transport
   Prostaglandin-D1 [extracellular] + 1.82832 prot_Q8VCA0 [cytoplasm] => Prostaglandin-D1 [cytoplasm]
   Genes: Slc22a19

1956. Organic anion transporter 5 Utilized transport (reversible)
   Prostaglandin-D1 [cytoplasm] + 1.86476 prot_Q8BWE8 [cytoplasm] => Prostaglandin-D1 [extracellular]
   Genes: Slc22a28

1957. Organic anion transporter 5 Utilized transport
   Prostaglandin-D1 [extracellular] + 1.83403 prot_Q8VDE6 [cytoplasm] => Prostaglandin-D1 [cytoplasm]
   Genes: Slc22a26

1958. Organic anion transporter 5 Utilized transport
   Prostaglandin-D1 [extracellular] + 1.53505 prot_A0JNU1 [cytoplasm] => Prostaglandin-D1 [cytoplasm]
   Genes: Slc22a29

1959. Organic anion transporter 5 Utilized transport
   Prostaglandin-D1 [extracellular] + 1.63913 prot_Q810T7 [cytoplasm] => Prostaglandin-D1 [cytoplasm]
   Genes: Slc22a30

1960. Organic anion transporter 5 Utilized transport
   Prostaglandin-D1 [extracellular] + 1.86476 prot_Q8BWE8 [cytoplasm] => Prostaglandin-D1 [cytoplasm]
   Genes: Slc22a28

1961. Resistance-Nodulation-Cell Division (RND) TCDB:2.A.60.1.2 (reversible)
   Reduced Glutathione [extracellular] + Bicarbonate [extracellular] + Prostaglandin D2 [cytoplasm] + 2.03531 prot_Q3TED0 [cytoplasm] => Reduced Glutathione [cytoplasm] + Bicarbonate [cytoplasm] + Prostaglandin D2 [extracellular]
   Genes: Slco2a1

1962. Resistance-Nodulation-Cell Division (RND) TCDB:2.A.60.1.2
   Arachidonate [extracellular] + Reduced Glutathione [cytoplasm] + Bicarbonate [cytoplasm] + 2.03531 prot_Q3TED0 [cytoplasm] => Arachidonate [cytoplasm] + Reduced Glutathione [extracellular] + Bicarbonate [extracellular]
   Genes: Slco2a1

1963. Resistance-Nodulation-Cell Division (RND) TCDB:2.A.60.1.2 (reversible)
   Prostaglandin-D3 [cytoplasm] + Reduced Glutathione [extracellular] + Bicarbonate [extracellular] + 2.03531 prot_Q3TED0 [cytoplasm] => Prostaglandin-D3 [extracellular] + Reduced Glutathione [cytoplasm] + Bicarbonate [cytoplasm]
   Genes: Slco2a1

1964. Resistance-Nodulation-Cell Division (RND) TCDB:2.A.60.1.5
   Glutathionyl-Leuc4 [cytoplasm] + Prostaglandin-D3 [extracellular] + Bicarbonate [cytoplasm] + 0.0292857 prot_Q8BZU3 [cytoplasm] => Glutathionyl-Leuc4 [extracellular] + Prostaglandin-D3 [cytoplasm] + Bicarbonate [extracellular]
   Genes: Slco2b1

1965. Organic anion transporter 5 Utilized transport (reversible)
   Prostaglandin-D3 [cytoplasm] + 1.8638 prot_Q76M72 [cytoplasm] => Prostaglandin-D3 [extracellular]
   Genes: Slc22a27

1966. Resistance-Nodulation-Cell Division (RND) TCDB:2.A.60.1.5
   1-(S-Glutathionyl)-2,4-Dinitrobenzene [cytoplasm] + Prostaglandin-D3 [extracellular] + Bicarbonate [cytoplasm] + 0.0090418 prot_Q8BZU3 [cytoplasm] => 1-(S-Glutathionyl)-2,4-Dinitrobenzene [extracellular] + Prostaglandin-D3 [cytoplasm] + Bicarbonate [extracellular]
   Genes: Slco2b1

1967. Organic anion transporter 5 Utilized transport (reversible)
   Prostaglandin-D3 [cytoplasm] + 1.82832 prot_Q8VCA0 [cytoplasm] => Prostaglandin-D3 [extracellular]
   Genes: Slc22a19

1968. Resistance-Nodulation-Cell Division (RND) TCDB:2.A.60.1.5
   S-Glutathionyl-Ethacrynic-Acid [cytoplasm] + Prostaglandin-D3 [extracellular] + Bicarbonate [cytoplasm] + 0.0292857 prot_Q8BZU3 [cytoplasm] => S-Glutathionyl-Ethacrynic-Acid [extracellular] + Prostaglandin-D3 [cytoplasm] + Bicarbonate [extracellular]
   Genes: Slco2b1

1969. Organic anion transporter 5 Utilized transport (reversible)
   Prostaglandin-D3 [cytoplasm] + 1.83403 prot_Q8VDE6 [cytoplasm] => Prostaglandin-D3 [extracellular]
   Genes: Slc22a26

1970. Resistance-Nodulation-Cell Division (RND) TCDB:2.A.60.1.2
   Prostaglandin-D3 [extracellular] + Reduced Glutathione [cytoplasm] + Bicarbonate [cytoplasm] + 2.03531 prot_Q3TED0 [cytoplasm] => Prostaglandin-D3 [cytoplasm] + Reduced Glutathione [extracellular] + Bicarbonate [extracellular]
   Genes: Slco2a1

1971. Organic anion transporter 5 Utilized transport (reversible)
   Prostaglandin-D3 [cytoplasm] + 1.53505 prot_A0JNU1 [cytoplasm] => Prostaglandin-D3 [extracellular]
   Genes: Slc22a29

1972. Organic anion transporter 5 Utilized transport
   Prostaglandin-D3 [extracellular] + 1.8638 prot_Q76M72 [cytoplasm] => Prostaglandin-D3 [cytoplasm]
   Genes: Slc22a27

1973. Organic anion transporter 5 Utilized transport (reversible)
   Prostaglandin-D3 [cytoplasm] + 1.63913 prot_Q810T7 [cytoplasm] => Prostaglandin-D3 [extracellular]
   Genes: Slc22a30

1974. Organic anion transporter 5 Utilized transport
   Prostaglandin-D3 [extracellular] + 1.82832 prot_Q8VCA0 [cytoplasm] => Prostaglandin-D3 [cytoplasm]
   Genes: Slc22a19

1975. Organic anion transporter 5 Utilized transport (reversible)
   Prostaglandin-D3 [cytoplasm] + 1.86476 prot_Q8BWE8 [cytoplasm] => Prostaglandin-D3 [extracellular]
   Genes: Slc22a28

1976. Organic anion transporter 5 Utilized transport
   Prostaglandin-D3 [extracellular] + 1.83403 prot_Q8VDE6 [cytoplasm] => Prostaglandin-D3 [cytoplasm]
   Genes: Slc22a26

1977. Organic anion transporter 5 Utilized transport
   Prostaglandin-D3 [extracellular] + 1.53505 prot_A0JNU1 [cytoplasm] => Prostaglandin-D3 [cytoplasm]
   Genes: Slc22a29

1978. Organic anion transporter 5 Utilized transport
   Prostaglandin-D3 [extracellular] + 1.63913 prot_Q810T7 [cytoplasm] => Prostaglandin-D3 [cytoplasm]
   Genes: Slc22a30

1979. Organic anion transporter 5 Utilized transport
   Prostaglandin-D3 [extracellular] + 1.86476 prot_Q8BWE8 [cytoplasm] => Prostaglandin-D3 [cytoplasm]
   Genes: Slc22a28

1980. Resistance-Nodulation-Cell Division (RND) TCDB:2.A.60.1.2 (reversible)
   Reduced Glutathione [extracellular] + Bicarbonate [extracellular] + Prostaglandin E1 [cytoplasm] + 2.03531 prot_Q3TED0 [cytoplasm] => Reduced Glutathione [cytoplasm] + Bicarbonate [cytoplasm] + Prostaglandin E1 [extracellular]
   Genes: Slco2a1

1981. Resistance-Nodulation-Cell Division (RND) TCDB:2.A.60.1.2
   Reduced Glutathione [cytoplasm] + Bicarbonate [cytoplasm] + Leukotriene D4 [extracellular] + 2.03531 prot_Q3TED0 [cytoplasm] => Reduced Glutathione [extracellular] + Bicarbonate [extracellular] + Leukotriene D4 [cytoplasm]
   Genes: Slco2a1

1982. Resistance-Nodulation-Cell Division (RND) TCDB:2.A.60.1.2 (reversible)
   Prostaglandin-E3 [cytoplasm] + Reduced Glutathione [extracellular] + Bicarbonate [extracellular] + 2.03531 prot_Q3TED0 [cytoplasm] => Prostaglandin-E3 [extracellular] + Reduced Glutathione [cytoplasm] + Bicarbonate [cytoplasm]
   Genes: Slco2a1

1983. Transport of Prostaglandin E3, Lactate Antiport (reversible)
   Prostaglandin-E3 [extracellular] + (S)-Lactate [cytoplasm] => Prostaglandin-E3 [cytoplasm] + (S)-Lactate [extracellular]

1984. Transport of Prostaglandin E3, Lactate Antiport
   Prostaglandin-E3 [cytoplasm] + (S)-Lactate [extracellular] => Prostaglandin-E3 [extracellular] + (S)-Lactate [cytoplasm]

1985. Resistance-Nodulation-Cell Division (RND) TCDB:2.A.60.1.5
   Glutathionyl-Leuc4 [cytoplasm] + Prostaglandin-E3 [extracellular] + Bicarbonate [cytoplasm] + 0.0292857 prot_Q8BZU3 [cytoplasm] => Glutathionyl-Leuc4 [extracellular] + Prostaglandin-E3 [cytoplasm] + Bicarbonate [extracellular]
   Genes: Slco2b1

1986. Organic anion transporter 5 Utilized transport (reversible)
   Prostaglandin-E3 [cytoplasm] + 3.91085 prot_Q76M72 [cytoplasm] => Prostaglandin-E3 [extracellular]
   Genes: Slc22a27

1987. Resistance-Nodulation-Cell Division (RND) TCDB:2.A.60.1.5
   1-(S-Glutathionyl)-2,4-Dinitrobenzene [cytoplasm] + Prostaglandin-E3 [extracellular] + Bicarbonate [cytoplasm] + 0.0090418 prot_Q8BZU3 [cytoplasm] => 1-(S-Glutathionyl)-2,4-Dinitrobenzene [extracellular] + Prostaglandin-E3 [cytoplasm] + Bicarbonate [extracellular]
   Genes: Slco2b1

1988. Organic anion transporter 5 Utilized transport (reversible)
   Prostaglandin-E3 [cytoplasm] + 9.06038 prot_Q8VCA0 [cytoplasm] => Prostaglandin-E3 [extracellular]
   Genes: Slc22a19

1989. Resistance-Nodulation-Cell Division (RND) TCDB:2.A.60.1.5
   S-Glutathionyl-Ethacrynic-Acid [cytoplasm] + Prostaglandin-E3 [extracellular] + Bicarbonate [cytoplasm] + 0.0292857 prot_Q8BZU3 [cytoplasm] => S-Glutathionyl-Ethacrynic-Acid [extracellular] + Prostaglandin-E3 [cytoplasm] + Bicarbonate [extracellular]
   Genes: Slco2b1

1990. Organic anion transporter 5 Utilized transport (reversible)
   Prostaglandin-E3 [cytoplasm] + 12.9008 prot_Q8VDE6 [cytoplasm] => Prostaglandin-E3 [extracellular]
   Genes: Slc22a26

1991. Resistance-Nodulation-Cell Division (RND) TCDB:2.A.60.1.2
   Prostaglandin-E3 [extracellular] + Reduced Glutathione [cytoplasm] + Bicarbonate [cytoplasm] + 2.03531 prot_Q3TED0 [cytoplasm] => Prostaglandin-E3 [cytoplasm] + Reduced Glutathione [extracellular] + Bicarbonate [extracellular]
   Genes: Slco2a1

1992. Organic anion transporter 5 Utilized transport (reversible)
   Prostaglandin-E3 [cytoplasm] + 2.33831 prot_A0JNU1 [cytoplasm] => Prostaglandin-E3 [extracellular]
   Genes: Slc22a29

1993. Organic anion transporter 5 Utilized transport
   Prostaglandin-E3 [extracellular] + 3.91085 prot_Q76M72 [cytoplasm] => Prostaglandin-E3 [cytoplasm]
   Genes: Slc22a27

1994. Organic anion transporter 5 Utilized transport (reversible)
   Prostaglandin-E3 [cytoplasm] + 3.07617 prot_Q810T7 [cytoplasm] => Prostaglandin-E3 [extracellular]
   Genes: Slc22a30

1995. Organic anion transporter 5 Utilized transport
   Prostaglandin-E3 [extracellular] + 9.06038 prot_Q8VCA0 [cytoplasm] => Prostaglandin-E3 [cytoplasm]
   Genes: Slc22a19

1996. Organic anion transporter 5 Utilized transport (reversible)
   Prostaglandin-E3 [cytoplasm] + 1.66829 prot_Q8BWE8 [cytoplasm] => Prostaglandin-E3 [extracellular]
   Genes: Slc22a28

1997. Organic anion transporter 5 Utilized transport
   Prostaglandin-E3 [extracellular] + 12.9008 prot_Q8VDE6 [cytoplasm] => Prostaglandin-E3 [cytoplasm]
   Genes: Slc22a26

1998. Organic anion transporter 5 Utilized transport
   Prostaglandin-E3 [extracellular] + 2.33831 prot_A0JNU1 [cytoplasm] => Prostaglandin-E3 [cytoplasm]
   Genes: Slc22a29

1999. Organic anion transporter 5 Utilized transport
   Prostaglandin-E3 [extracellular] + 3.07617 prot_Q810T7 [cytoplasm] => Prostaglandin-E3 [cytoplasm]
   Genes: Slc22a30

2000. Organic anion transporter 5 Utilized transport
   Prostaglandin-E3 [extracellular] + 1.66829 prot_Q8BWE8 [cytoplasm] => Prostaglandin-E3 [cytoplasm]
   Genes: Slc22a28

2001. Resistance-Nodulation-Cell Division (RND) TCDB:2.A.60.1.2 (reversible)
   Prostaglandin-F1Alpha [cytoplasm] + Reduced Glutathione [extracellular] + Bicarbonate [extracellular] + 2.03531 prot_Q3TED0 [cytoplasm] => Prostaglandin-F1Alpha [extracellular] + Reduced Glutathione [cytoplasm] + Bicarbonate [cytoplasm]
   Genes: Slco2a1

2002. Resistance-Nodulation-Cell Division (RND) TCDB:2.A.60.1.5
   Glutathionyl-Leuc4 [cytoplasm] + Prostaglandin-F1Alpha [extracellular] + Bicarbonate [cytoplasm] + 0.0292857 prot_Q8BZU3 [cytoplasm] => Glutathionyl-Leuc4 [extracellular] + Prostaglandin-F1Alpha [cytoplasm] + Bicarbonate [extracellular]
   Genes: Slco2b1

2003. Organic anion transporter 5 Utilized transport (reversible)
   Prostaglandin-F1Alpha [cytoplasm] + 1.8638 prot_Q76M72 [cytoplasm] => Prostaglandin-F1Alpha [extracellular]
   Genes: Slc22a27

2004. Resistance-Nodulation-Cell Division (RND) TCDB:2.A.60.1.5
   1-(S-Glutathionyl)-2,4-Dinitrobenzene [cytoplasm] + Prostaglandin-F1Alpha [extracellular] + Bicarbonate [cytoplasm] + 0.0090418 prot_Q8BZU3 [cytoplasm] => 1-(S-Glutathionyl)-2,4-Dinitrobenzene [extracellular] + Prostaglandin-F1Alpha [cytoplasm] + Bicarbonate [extracellular]
   Genes: Slco2b1

2005. Organic anion transporter 5 Utilized transport (reversible)
   Prostaglandin-F1Alpha [cytoplasm] + 1.82832 prot_Q8VCA0 [cytoplasm] => Prostaglandin-F1Alpha [extracellular]
   Genes: Slc22a19

2006. Resistance-Nodulation-Cell Division (RND) TCDB:2.A.60.1.5
   S-Glutathionyl-Ethacrynic-Acid [cytoplasm] + Prostaglandin-F1Alpha [extracellular] + Bicarbonate [cytoplasm] + 0.0292857 prot_Q8BZU3 [cytoplasm] => S-Glutathionyl-Ethacrynic-Acid [extracellular] + Prostaglandin-F1Alpha [cytoplasm] + Bicarbonate [extracellular]
   Genes: Slco2b1

2007. Organic anion transporter 5 Utilized transport (reversible)
   Prostaglandin-F1Alpha [cytoplasm] + 1.83403 prot_Q8VDE6 [cytoplasm] => Prostaglandin-F1Alpha [extracellular]
   Genes: Slc22a26

2008. Resistance-Nodulation-Cell Division (RND) TCDB:2.A.60.1.2
   Prostaglandin-F1Alpha [extracellular] + Reduced Glutathione [cytoplasm] + Bicarbonate [cytoplasm] + 2.03531 prot_Q3TED0 [cytoplasm] => Prostaglandin-F1Alpha [cytoplasm] + Reduced Glutathione [extracellular] + Bicarbonate [extracellular]
   Genes: Slco2a1

2009. Organic anion transporter 5 Utilized transport (reversible)
   Prostaglandin-F1Alpha [cytoplasm] + 1.53505 prot_A0JNU1 [cytoplasm] => Prostaglandin-F1Alpha [extracellular]
   Genes: Slc22a29

2010. Organic anion transporter 5 Utilized transport
   Prostaglandin-F1Alpha [extracellular] + 1.8638 prot_Q76M72 [cytoplasm] => Prostaglandin-F1Alpha [cytoplasm]
   Genes: Slc22a27

2011. Organic anion transporter 5 Utilized transport (reversible)
   Prostaglandin-F1Alpha [cytoplasm] + 1.63913 prot_Q810T7 [cytoplasm] => Prostaglandin-F1Alpha [extracellular]
   Genes: Slc22a30

2012. Organic anion transporter 5 Utilized transport
   Prostaglandin-F1Alpha [extracellular] + 1.82832 prot_Q8VCA0 [cytoplasm] => Prostaglandin-F1Alpha [cytoplasm]
   Genes: Slc22a19

2013. Organic anion transporter 5 Utilized transport (reversible)
   Prostaglandin-F1Alpha [cytoplasm] + 1.86476 prot_Q8BWE8 [cytoplasm] => Prostaglandin-F1Alpha [extracellular]
   Genes: Slc22a28

2014. Organic anion transporter 5 Utilized transport
   Prostaglandin-F1Alpha [extracellular] + 1.83403 prot_Q8VDE6 [cytoplasm] => Prostaglandin-F1Alpha [cytoplasm]
   Genes: Slc22a26

2015. Organic anion transporter 5 Utilized transport
   Prostaglandin-F1Alpha [extracellular] + 1.53505 prot_A0JNU1 [cytoplasm] => Prostaglandin-F1Alpha [cytoplasm]
   Genes: Slc22a29

2016. Organic anion transporter 5 Utilized transport
   Prostaglandin-F1Alpha [extracellular] + 1.63913 prot_Q810T7 [cytoplasm] => Prostaglandin-F1Alpha [cytoplasm]
   Genes: Slc22a30

2017. Organic anion transporter 5 Utilized transport
   Prostaglandin-F1Alpha [extracellular] + 1.86476 prot_Q8BWE8 [cytoplasm] => Prostaglandin-F1Alpha [cytoplasm]
   Genes: Slc22a28

2018. Resistance-Nodulation-Cell Division (RND) TCDB:2.A.60.1.2 (reversible)
   Reduced Glutathione [extracellular] + Bicarbonate [extracellular] + Prostaglandin F2Alpha [cytoplasm] + 2.03531 prot_Q3TED0 [cytoplasm] => Reduced Glutathione [cytoplasm] + Bicarbonate [cytoplasm] + Prostaglandin F2Alpha [extracellular]
   Genes: Slco2a1

2019. Resistance-Nodulation-Cell Division (RND) TCDB:2.A.60.1.2
   Reduced Glutathione [cytoplasm] + Bicarbonate [cytoplasm] + 2.03531 prot_Q3TED0 [cytoplasm] + W-Hydroxyl Arachidonic Acid [extracellular] => Reduced Glutathione [extracellular] + Bicarbonate [extracellular] + W-Hydroxyl Arachidonic Acid [cytoplasm]
   Genes: Slco2a1

2020. Resistance-Nodulation-Cell Division (RND) TCDB:2.A.60.1.2 (reversible)
   Prostaglandin-F2Beta [cytoplasm] + Reduced Glutathione [extracellular] + Bicarbonate [extracellular] + 2.03531 prot_Q3TED0 [cytoplasm] => Prostaglandin-F2Beta [extracellular] + Reduced Glutathione [cytoplasm] + Bicarbonate [cytoplasm]
   Genes: Slco2a1

2021. Resistance-Nodulation-Cell Division (RND) TCDB:2.A.60.1.5
   Glutathionyl-Leuc4 [cytoplasm] + Prostaglandin-F2Beta [extracellular] + Bicarbonate [cytoplasm] + 0.0292857 prot_Q8BZU3 [cytoplasm] => Glutathionyl-Leuc4 [extracellular] + Prostaglandin-F2Beta [cytoplasm] + Bicarbonate [extracellular]
   Genes: Slco2b1

2022. Organic anion transporter 5 Utilized transport (reversible)
   Prostaglandin-F2Beta [cytoplasm] + 1.8638 prot_Q76M72 [cytoplasm] => Prostaglandin-F2Beta [extracellular]
   Genes: Slc22a27

2023. Resistance-Nodulation-Cell Division (RND) TCDB:2.A.60.1.5
   1-(S-Glutathionyl)-2,4-Dinitrobenzene [cytoplasm] + Prostaglandin-F2Beta [extracellular] + Bicarbonate [cytoplasm] + 0.0090418 prot_Q8BZU3 [cytoplasm] => 1-(S-Glutathionyl)-2,4-Dinitrobenzene [extracellular] + Prostaglandin-F2Beta [cytoplasm] + Bicarbonate [extracellular]
   Genes: Slco2b1

2024. Organic anion transporter 5 Utilized transport (reversible)
   Prostaglandin-F2Beta [cytoplasm] + 1.82832 prot_Q8VCA0 [cytoplasm] => Prostaglandin-F2Beta [extracellular]
   Genes: Slc22a19

2025. Resistance-Nodulation-Cell Division (RND) TCDB:2.A.60.1.5
   S-Glutathionyl-Ethacrynic-Acid [cytoplasm] + Prostaglandin-F2Beta [extracellular] + Bicarbonate [cytoplasm] + 0.0292857 prot_Q8BZU3 [cytoplasm] => S-Glutathionyl-Ethacrynic-Acid [extracellular] + Prostaglandin-F2Beta [cytoplasm] + Bicarbonate [extracellular]
   Genes: Slco2b1

2026. Organic anion transporter 5 Utilized transport (reversible)
   Prostaglandin-F2Beta [cytoplasm] + 1.83403 prot_Q8VDE6 [cytoplasm] => Prostaglandin-F2Beta [extracellular]
   Genes: Slc22a26

2027. Resistance-Nodulation-Cell Division (RND) TCDB:2.A.60.1.2
   Prostaglandin-F2Beta [extracellular] + Reduced Glutathione [cytoplasm] + Bicarbonate [cytoplasm] + 2.03531 prot_Q3TED0 [cytoplasm] => Prostaglandin-F2Beta [cytoplasm] + Reduced Glutathione [extracellular] + Bicarbonate [extracellular]
   Genes: Slco2a1

2028. Organic anion transporter 5 Utilized transport (reversible)
   Prostaglandin-F2Beta [cytoplasm] + 1.53505 prot_A0JNU1 [cytoplasm] => Prostaglandin-F2Beta [extracellular]
   Genes: Slc22a29

2029. Organic anion transporter 5 Utilized transport
   Prostaglandin-F2Beta [extracellular] + 1.8638 prot_Q76M72 [cytoplasm] => Prostaglandin-F2Beta [cytoplasm]
   Genes: Slc22a27

2030. Organic anion transporter 5 Utilized transport (reversible)
   Prostaglandin-F2Beta [cytoplasm] + 1.63913 prot_Q810T7 [cytoplasm] => Prostaglandin-F2Beta [extracellular]
   Genes: Slc22a30

2031. Organic anion transporter 5 Utilized transport
   Prostaglandin-F2Beta [extracellular] + 1.82832 prot_Q8VCA0 [cytoplasm] => Prostaglandin-F2Beta [cytoplasm]
   Genes: Slc22a19

2032. Organic anion transporter 5 Utilized transport (reversible)
   Prostaglandin-F2Beta [cytoplasm] + 1.86476 prot_Q8BWE8 [cytoplasm] => Prostaglandin-F2Beta [extracellular]
   Genes: Slc22a28

2033. Organic anion transporter 5 Utilized transport
   Prostaglandin-F2Beta [extracellular] + 1.83403 prot_Q8VDE6 [cytoplasm] => Prostaglandin-F2Beta [cytoplasm]
   Genes: Slc22a26

2034. Organic anion transporter 5 Utilized transport
   Prostaglandin-F2Beta [extracellular] + 1.53505 prot_A0JNU1 [cytoplasm] => Prostaglandin-F2Beta [cytoplasm]
   Genes: Slc22a29

2035. Organic anion transporter 5 Utilized transport
   Prostaglandin-F2Beta [extracellular] + 1.63913 prot_Q810T7 [cytoplasm] => Prostaglandin-F2Beta [cytoplasm]
   Genes: Slc22a30

2036. Organic anion transporter 5 Utilized transport
   Prostaglandin-F2Beta [extracellular] + 1.86476 prot_Q8BWE8 [cytoplasm] => Prostaglandin-F2Beta [cytoplasm]
   Genes: Slc22a28

2037. Resistance-Nodulation-Cell Division (RND) TCDB:2.A.60.1.2 (reversible)
   Prostaglandin-G2 [cytoplasm] + Reduced Glutathione [extracellular] + Bicarbonate [extracellular] + 2.03531 prot_Q3TED0 [cytoplasm] => Prostaglandin-G2 [extracellular] + Reduced Glutathione [cytoplasm] + Bicarbonate [cytoplasm]
   Genes: Slco2a1

2038. Resistance-Nodulation-Cell Division (RND) TCDB:2.A.60.1.5
   Glutathionyl-Leuc4 [cytoplasm] + Prostaglandin-G2 [extracellular] + Bicarbonate [cytoplasm] + 0.00919093 prot_Q8BZU3 [cytoplasm] => Glutathionyl-Leuc4 [extracellular] + Prostaglandin-G2 [cytoplasm] + Bicarbonate [extracellular]
   Genes: Slco2b1

2039. Organic anion transporter 5 Utilized transport (reversible)
   Prostaglandin-G2 [cytoplasm] + 0.872927 prot_Q76M72 [cytoplasm] => Prostaglandin-G2 [extracellular]
   Genes: Slc22a27

2040. Resistance-Nodulation-Cell Division (RND) TCDB:2.A.60.1.5
   1-(S-Glutathionyl)-2,4-Dinitrobenzene [cytoplasm] + Prostaglandin-G2 [extracellular] + Bicarbonate [cytoplasm] + 0.0090418 prot_Q8BZU3 [cytoplasm] => 1-(S-Glutathionyl)-2,4-Dinitrobenzene [extracellular] + Prostaglandin-G2 [cytoplasm] + Bicarbonate [extracellular]
   Genes: Slco2b1

2041. Organic anion transporter 5 Utilized transport (reversible)
   Prostaglandin-G2 [cytoplasm] + 1.98937 prot_Q8VCA0 [cytoplasm] => Prostaglandin-G2 [extracellular]
   Genes: Slc22a19

2042. Resistance-Nodulation-Cell Division (RND) TCDB:2.A.60.1.5
   S-Glutathionyl-Ethacrynic-Acid [cytoplasm] + Prostaglandin-G2 [extracellular] + Bicarbonate [cytoplasm] + 0.00919093 prot_Q8BZU3 [cytoplasm] => S-Glutathionyl-Ethacrynic-Acid [extracellular] + Prostaglandin-G2 [cytoplasm] + Bicarbonate [extracellular]
   Genes: Slco2b1

2043. Organic anion transporter 5 Utilized transport (reversible)
   Prostaglandin-G2 [cytoplasm] + 6.30603 prot_Q8VDE6 [cytoplasm] => Prostaglandin-G2 [extracellular]
   Genes: Slc22a26

2044. Resistance-Nodulation-Cell Division (RND) TCDB:2.A.60.1.2
   Prostaglandin-G2 [extracellular] + Reduced Glutathione [cytoplasm] + Bicarbonate [cytoplasm] + 2.03531 prot_Q3TED0 [cytoplasm] => Prostaglandin-G2 [cytoplasm] + Reduced Glutathione [extracellular] + Bicarbonate [extracellular]
   Genes: Slco2a1

2045. Organic anion transporter 5 Utilized transport (reversible)
   Prostaglandin-G2 [cytoplasm] + 0.359308 prot_A0JNU1 [cytoplasm] => Prostaglandin-G2 [extracellular]
   Genes: Slc22a29

2046. Organic anion transporter 5 Utilized transport
   Prostaglandin-G2 [extracellular] + 0.872927 prot_Q76M72 [cytoplasm] => Prostaglandin-G2 [cytoplasm]
   Genes: Slc22a27

2047. Organic anion transporter 5 Utilized transport (reversible)
   Prostaglandin-G2 [cytoplasm] + 0.702553 prot_Q810T7 [cytoplasm] => Prostaglandin-G2 [extracellular]
   Genes: Slc22a30

2048. Organic anion transporter 5 Utilized transport
   Prostaglandin-G2 [extracellular] + 1.98937 prot_Q8VCA0 [cytoplasm] => Prostaglandin-G2 [cytoplasm]
   Genes: Slc22a19

2049. Organic anion transporter 5 Utilized transport (reversible)
   Prostaglandin-G2 [cytoplasm] + 0.306334 prot_Q8BWE8 [cytoplasm] => Prostaglandin-G2 [extracellular]
   Genes: Slc22a28

2050. Organic anion transporter 5 Utilized transport
   Prostaglandin-G2 [extracellular] + 6.30603 prot_Q8VDE6 [cytoplasm] => Prostaglandin-G2 [cytoplasm]
   Genes: Slc22a26

2051. Organic anion transporter 5 Utilized transport
   Prostaglandin-G2 [extracellular] + 0.359308 prot_A0JNU1 [cytoplasm] => Prostaglandin-G2 [cytoplasm]
   Genes: Slc22a29

2052. Organic anion transporter 5 Utilized transport
   Prostaglandin-G2 [extracellular] + 0.702553 prot_Q810T7 [cytoplasm] => Prostaglandin-G2 [cytoplasm]
   Genes: Slc22a30

2053. Organic anion transporter 5 Utilized transport
   Prostaglandin-G2 [extracellular] + 0.306334 prot_Q8BWE8 [cytoplasm] => Prostaglandin-G2 [cytoplasm]
   Genes: Slc22a28

2054. Resistance-Nodulation-Cell Division (RND) TCDB:2.A.60.1.2 (reversible)
   Reduced Glutathione [extracellular] + Bicarbonate [extracellular] + Prostaglandin H2 [cytoplasm] + 2.03531 prot_Q3TED0 [cytoplasm] => Reduced Glutathione [cytoplasm] + Bicarbonate [cytoplasm] + Prostaglandin H2 [extracellular]
   Genes: Slco2a1

2055. Resistance-Nodulation-Cell Division (RND) TCDB:2.A.60.1.2
   Reduced Glutathione [cytoplasm] + Bicarbonate [cytoplasm] + Leukotriene A4 [extracellular] + 2.03531 prot_Q3TED0 [cytoplasm] => Reduced Glutathione [extracellular] + Bicarbonate [extracellular] + Leukotriene A4 [cytoplasm]
   Genes: Slco2a1

2056. Resistance-Nodulation-Cell Division (RND) TCDB:2.A.60.1.2 (reversible)
   Reduced Glutathione [extracellular] + Bicarbonate [extracellular] + Prostaglandin I2 [cytoplasm] + 2.03531 prot_Q3TED0 [cytoplasm] => Reduced Glutathione [cytoplasm] + Bicarbonate [cytoplasm] + Prostaglandin I2 [extracellular]
   Genes: Slco2a1

2057. Resistance-Nodulation-Cell Division (RND) TCDB:2.A.60.1.2
   Reduced Glutathione [cytoplasm] + Bicarbonate [cytoplasm] + Leukotriene B4 [extracellular] + 2.03531 prot_Q3TED0 [cytoplasm] => Reduced Glutathione [extracellular] + Bicarbonate [extracellular] + Leukotriene B4 [cytoplasm]
   Genes: Slco2a1

2058. Leukotriene B4 transmembrane (homo sapiens) transport (reversible)
   Leukotriene B4 [cytoplasm] + 0.923807 prot_Q76M72 [cytoplasm] => Leukotriene B4 [extracellular]
   Genes: Slc22a27

2059. Leukotriene B4 transmembrane (homo sapiens) transport
   Leukotriene B4 [extracellular] + 0.923807 prot_Q76M72 [cytoplasm] => Leukotriene B4 [cytoplasm]
   Genes: Slc22a27

2060. Leukotriene B4 transmembrane (homo sapiens) transport (reversible)
   Leukotriene B4 [cytoplasm] + 2.15765 prot_Q8VCA0 [cytoplasm] => Leukotriene B4 [extracellular]
   Genes: Slc22a19

2061. Leukotriene B4 transmembrane (homo sapiens) transport
   Leukotriene B4 [extracellular] + 2.15765 prot_Q8VCA0 [cytoplasm] => Leukotriene B4 [cytoplasm]
   Genes: Slc22a19

2062. Leukotriene B4 transmembrane (homo sapiens) transport (reversible)
   Leukotriene B4 [cytoplasm] + 6.52111 prot_Q8VDE6 [cytoplasm] => Leukotriene B4 [extracellular]
   Genes: Slc22a26

2063. Leukotriene B4 transmembrane (homo sapiens) transport
   Leukotriene B4 [extracellular] + 6.52111 prot_Q8VDE6 [cytoplasm] => Leukotriene B4 [cytoplasm]
   Genes: Slc22a26

2064. Leukotriene B4 transmembrane (homo sapiens) transport (reversible)
   Leukotriene B4 [cytoplasm] + 0.378487 prot_A0JNU1 [cytoplasm] => Leukotriene B4 [extracellular]
   Genes: Slc22a29

2065. Leukotriene B4 transmembrane (homo sapiens) transport
   Leukotriene B4 [extracellular] + 0.378487 prot_A0JNU1 [cytoplasm] => Leukotriene B4 [cytoplasm]
   Genes: Slc22a29

2066. Leukotriene B4 transmembrane (homo sapiens) transport (reversible)
   Leukotriene B4 [cytoplasm] + 0.7435 prot_Q810T7 [cytoplasm] => Leukotriene B4 [extracellular]
   Genes: Slc22a30

2067. Leukotriene B4 transmembrane (homo sapiens) transport
   Leukotriene B4 [extracellular] + 0.7435 prot_Q810T7 [cytoplasm] => Leukotriene B4 [cytoplasm]
   Genes: Slc22a30

2068. Leukotriene B4 transmembrane (homo sapiens) transport (reversible)
   Leukotriene B4 [cytoplasm] + 0.322685 prot_Q8BWE8 [cytoplasm] => Leukotriene B4 [extracellular]
   Genes: Slc22a28

2069. Leukotriene B4 transmembrane (homo sapiens) transport
   Leukotriene B4 [extracellular] + 0.322685 prot_Q8BWE8 [cytoplasm] => Leukotriene B4 [cytoplasm]
   Genes: Slc22a28

2070. Resistance-Nodulation-Cell Division (RND) TCDB:2.A.60.1.5
   Glutathionyl-Leuc4 [cytoplasm] + Bicarbonate [cytoplasm] + Leukotriene B4 [extracellular] + 0.00918774 prot_Q8BZU3 [cytoplasm] => Glutathionyl-Leuc4 [extracellular] + Bicarbonate [extracellular] + Leukotriene B4 [cytoplasm]
   Genes: Slco2b1

2071. Resistance-Nodulation-Cell Division (RND) TCDB:2.A.60.1.5
   1-(S-Glutathionyl)-2,4-Dinitrobenzene [cytoplasm] + Bicarbonate [cytoplasm] + Leukotriene B4 [extracellular] + 0.0090418 prot_Q8BZU3 [cytoplasm] => 1-(S-Glutathionyl)-2,4-Dinitrobenzene [extracellular] + Bicarbonate [extracellular] + Leukotriene B4 [cytoplasm]
   Genes: Slco2b1

2072. Resistance-Nodulation-Cell Division (RND) TCDB:2.A.60.1.5
   S-Glutathionyl-Ethacrynic-Acid [cytoplasm] + Bicarbonate [cytoplasm] + Leukotriene B4 [extracellular] + 0.00918774 prot_Q8BZU3 [cytoplasm] => S-Glutathionyl-Ethacrynic-Acid [extracellular] + Bicarbonate [extracellular] + Leukotriene B4 [cytoplasm]
   Genes: Slco2b1

2073. Resistance-Nodulation-Cell Division (RND) TCDB:2.A.60.1.2
   Reduced Glutathione [cytoplasm] + Bicarbonate [cytoplasm] + Leukotriene F4 [extracellular] + 2.03531 prot_Q3TED0 [cytoplasm] => Reduced Glutathione [extracellular] + Bicarbonate [extracellular] + Leukotriene F4 [cytoplasm]
   Genes: Slco2a1

2074. Leukotriene F4 transport (reversible)
   Leukotriene F4 [cytoplasm] + 1.41831 prot_Q76M72 [cytoplasm] => Leukotriene F4 [extracellular]
   Genes: Slc22a27

2075. Leukotriene F4 transport
   Leukotriene F4 [extracellular] + 1.41831 prot_Q76M72 [cytoplasm] => Leukotriene F4 [cytoplasm]
   Genes: Slc22a27

2076. Leukotriene F4 transport (reversible)
   Leukotriene F4 [cytoplasm] + 3.50965 prot_Q8VCA0 [cytoplasm] => Leukotriene F4 [extracellular]
   Genes: Slc22a19

2077. Leukotriene F4 transport
   Leukotriene F4 [extracellular] + 3.50965 prot_Q8VCA0 [cytoplasm] => Leukotriene F4 [cytoplasm]
   Genes: Slc22a19

2078. Leukotriene F4 transport (reversible)
   Leukotriene F4 [cytoplasm] + 7.08001 prot_Q8VDE6 [cytoplasm] => Leukotriene F4 [extracellular]
   Genes: Slc22a26

2079. Leukotriene F4 transport
   Leukotriene F4 [extracellular] + 7.08001 prot_Q8VDE6 [cytoplasm] => Leukotriene F4 [cytoplasm]
   Genes: Slc22a26

2080. Leukotriene F4 transport (reversible)
   Leukotriene F4 [cytoplasm] + 0.59655 prot_A0JNU1 [cytoplasm] => Leukotriene F4 [extracellular]
   Genes: Slc22a29

2081. Leukotriene F4 transport
   Leukotriene F4 [extracellular] + 0.59655 prot_A0JNU1 [cytoplasm] => Leukotriene F4 [cytoplasm]
   Genes: Slc22a29

2082. Leukotriene F4 transport (reversible)
   Leukotriene F4 [cytoplasm] + 1.14149 prot_Q810T7 [cytoplasm] => Leukotriene F4 [extracellular]
   Genes: Slc22a30

2083. Leukotriene F4 transport
   Leukotriene F4 [extracellular] + 1.14149 prot_Q810T7 [cytoplasm] => Leukotriene F4 [cytoplasm]
   Genes: Slc22a30

2084. Leukotriene F4 transport (reversible)
   Leukotriene F4 [cytoplasm] + 0.5086 prot_Q8BWE8 [cytoplasm] => Leukotriene F4 [extracellular]
   Genes: Slc22a28

2085. Leukotriene F4 transport
   Leukotriene F4 [extracellular] + 0.5086 prot_Q8BWE8 [cytoplasm] => Leukotriene F4 [cytoplasm]
   Genes: Slc22a28

2086. Resistance-Nodulation-Cell Division (RND) TCDB:2.A.60.1.5
   Glutathionyl-Leuc4 [cytoplasm] + Bicarbonate [cytoplasm] + Leukotriene F4 [extracellular] + 0.0151218 prot_Q8BZU3 [cytoplasm] => Glutathionyl-Leuc4 [extracellular] + Bicarbonate [extracellular] + Leukotriene F4 [cytoplasm]
   Genes: Slco2b1

2087. Resistance-Nodulation-Cell Division (RND) TCDB:2.A.60.1.5
   1-(S-Glutathionyl)-2,4-Dinitrobenzene [cytoplasm] + Bicarbonate [cytoplasm] + Leukotriene F4 [extracellular] + 0.0090418 prot_Q8BZU3 [cytoplasm] => 1-(S-Glutathionyl)-2,4-Dinitrobenzene [extracellular] + Bicarbonate [extracellular] + Leukotriene F4 [cytoplasm]
   Genes: Slco2b1

2088. Resistance-Nodulation-Cell Division (RND) TCDB:2.A.60.1.5
   S-Glutathionyl-Ethacrynic-Acid [cytoplasm] + Bicarbonate [cytoplasm] + Leukotriene F4 [extracellular] + 0.0151218 prot_Q8BZU3 [cytoplasm] => S-Glutathionyl-Ethacrynic-Acid [extracellular] + Bicarbonate [extracellular] + Leukotriene F4 [cytoplasm]
   Genes: Slco2b1

2089. Resistance-Nodulation-Cell Division (RND) TCDB:2.A.60.1.2
   Prostaglandin-A2 [extracellular] + Reduced Glutathione [cytoplasm] + Bicarbonate [cytoplasm] + 2.03531 prot_Q3TED0 [cytoplasm] => Prostaglandin-A2 [cytoplasm] + Reduced Glutathione [extracellular] + Bicarbonate [extracellular]
   Genes: Slco2a1

2090. Organic anion transporter 5 Utilized transport (reversible)
   Prostaglandin-A2 [cytoplasm] + 1.82832 prot_Q8VCA0 [cytoplasm] => Prostaglandin-A2 [extracellular]
   Genes: Slc22a19

2091. Organic anion transporter 5 Utilized transport
   Prostaglandin-A2 [extracellular] + 1.8638 prot_Q76M72 [cytoplasm] => Prostaglandin-A2 [cytoplasm]
   Genes: Slc22a27

2092. Organic anion transporter 5 Utilized transport (reversible)
   Prostaglandin-A2 [cytoplasm] + 1.83403 prot_Q8VDE6 [cytoplasm] => Prostaglandin-A2 [extracellular]
   Genes: Slc22a26

2093. Organic anion transporter 5 Utilized transport
   Prostaglandin-A2 [extracellular] + 1.82832 prot_Q8VCA0 [cytoplasm] => Prostaglandin-A2 [cytoplasm]
   Genes: Slc22a19

2094. Organic anion transporter 5 Utilized transport (reversible)
   Prostaglandin-A2 [cytoplasm] + 1.53505 prot_A0JNU1 [cytoplasm] => Prostaglandin-A2 [extracellular]
   Genes: Slc22a29

2095. Organic anion transporter 5 Utilized transport
   Prostaglandin-A2 [extracellular] + 1.83403 prot_Q8VDE6 [cytoplasm] => Prostaglandin-A2 [cytoplasm]
   Genes: Slc22a26

2096. Organic anion transporter 5 Utilized transport (reversible)
   Prostaglandin-A2 [cytoplasm] + 1.63913 prot_Q810T7 [cytoplasm] => Prostaglandin-A2 [extracellular]
   Genes: Slc22a30

2097. Organic anion transporter 5 Utilized transport
   Prostaglandin-A2 [extracellular] + 1.53505 prot_A0JNU1 [cytoplasm] => Prostaglandin-A2 [cytoplasm]
   Genes: Slc22a29

2098. Organic anion transporter 5 Utilized transport (reversible)
   Prostaglandin-A2 [cytoplasm] + 1.86476 prot_Q8BWE8 [cytoplasm] => Prostaglandin-A2 [extracellular]
   Genes: Slc22a28

2099. Organic anion transporter 5 Utilized transport
   Prostaglandin-A2 [extracellular] + 1.63913 prot_Q810T7 [cytoplasm] => Prostaglandin-A2 [cytoplasm]
   Genes: Slc22a30

2100. Organic anion transporter 5 Utilized transport
   Prostaglandin-A2 [extracellular] + 1.86476 prot_Q8BWE8 [cytoplasm] => Prostaglandin-A2 [cytoplasm]
   Genes: Slc22a28

2101. Resistance-Nodulation-Cell Division (RND) TCDB:2.A.60.1.2
   Reduced Glutathione [cytoplasm] + Bicarbonate [cytoplasm] + Prostaglandin D2 [extracellular] + 2.03531 prot_Q3TED0 [cytoplasm] => Reduced Glutathione [extracellular] + Bicarbonate [extracellular] + Prostaglandin D2 [cytoplasm]
   Genes: Slco2a1

2102. Organic anion transporter 5 Utilized transport (reversible)
   Prostaglandin D2 [cytoplasm] + 3.56082 prot_Q76M72 [cytoplasm] => Prostaglandin D2 [extracellular]
   Genes: Slc22a27

2103. Resistance-Nodulation-Cell Division (RND) TCDB:2.A.60.1.5
   Glutathionyl-Leuc4 [cytoplasm] + Bicarbonate [cytoplasm] + Prostaglandin D2 [extracellular] + 0.0292857 prot_Q8BZU3 [cytoplasm] => Glutathionyl-Leuc4 [extracellular] + Bicarbonate [extracellular] + Prostaglandin D2 [cytoplasm]
   Genes: Slco2b1

2104. Organic anion transporter 5 Utilized transport (reversible)
   Prostaglandin D2 [cytoplasm] + 23.397 prot_Q8VCA0 [cytoplasm] => Prostaglandin D2 [extracellular]
   Genes: Slc22a19

2105. Resistance-Nodulation-Cell Division (RND) TCDB:2.A.60.1.5
   1-(S-Glutathionyl)-2,4-Dinitrobenzene [cytoplasm] + Bicarbonate [cytoplasm] + Prostaglandin D2 [extracellular] + 0.0090418 prot_Q8BZU3 [cytoplasm] => 1-(S-Glutathionyl)-2,4-Dinitrobenzene [extracellular] + Bicarbonate [extracellular] + Prostaglandin D2 [cytoplasm]
   Genes: Slco2b1

2106. Organic anion transporter 5 Utilized transport (reversible)
   Prostaglandin D2 [cytoplasm] + 9.76927 prot_Q8VDE6 [cytoplasm] => Prostaglandin D2 [extracellular]
   Genes: Slc22a26

2107. Resistance-Nodulation-Cell Division (RND) TCDB:2.A.60.1.5
   S-Glutathionyl-Ethacrynic-Acid [cytoplasm] + Bicarbonate [cytoplasm] + Prostaglandin D2 [extracellular] + 0.0292857 prot_Q8BZU3 [cytoplasm] => S-Glutathionyl-Ethacrynic-Acid [extracellular] + Bicarbonate [extracellular] + Prostaglandin D2 [cytoplasm]
   Genes: Slco2b1

2108. Organic anion transporter 5 Utilized transport (reversible)
   Prostaglandin D2 [cytoplasm] + 2.89452 prot_A0JNU1 [cytoplasm] => Prostaglandin D2 [extracellular]
   Genes: Slc22a29

2109. Organic anion transporter 5 Utilized transport
   Prostaglandin D2 [extracellular] + 3.56082 prot_Q76M72 [cytoplasm] => Prostaglandin D2 [cytoplasm]
   Genes: Slc22a27

2110. Organic anion transporter 5 Utilized transport (reversible)
   Prostaglandin D2 [cytoplasm] + 3.78618 prot_Q810T7 [cytoplasm] => Prostaglandin D2 [extracellular]
   Genes: Slc22a30

2111. Organic anion transporter 5 Utilized transport
   Prostaglandin D2 [extracellular] + 23.397 prot_Q8VCA0 [cytoplasm] => Prostaglandin D2 [cytoplasm]
   Genes: Slc22a19

2112. Organic anion transporter 5 Utilized transport (reversible)
   Prostaglandin D2 [cytoplasm] + 1.85433 prot_Q8BWE8 [cytoplasm] => Prostaglandin D2 [extracellular]
   Genes: Slc22a28

2113. Organic anion transporter 5 Utilized transport
   Prostaglandin D2 [extracellular] + 9.76927 prot_Q8VDE6 [cytoplasm] => Prostaglandin D2 [cytoplasm]
   Genes: Slc22a26

2114. Organic anion transporter 5 Utilized transport
   Prostaglandin D2 [extracellular] + 2.89452 prot_A0JNU1 [cytoplasm] => Prostaglandin D2 [cytoplasm]
   Genes: Slc22a29